Path2Models BMID000000140324: Pentose phosphate pathway
Organism: Thermoproteus uzoniensis (strain 768-20)
21 reactions and 19 genes.
The model assigns no subsystems; reactions are grouped by the KEGG pathway of their KEGG reaction, so a group may be only a fragment of its pathway. Arrows are two-way because the pipeline did not curate directions.

reaction | equation | compartment | EC | gene rule | PMID
MNXR2184_i: D-fructose-1,6-bisphosphate D-glyceraldehyde-3-phosphate-lyase (glycerone-phosphate-forming) | D-fructofuranose 1,6-bisphosphate(4-) <=> D-glyceraldehyde 3-phosphate + glycerone phosphate | intracellular | 4.1.2.13 | TUZN_RS01860 or fbp | -
MNXR1794_i: 2-deoxy-D-ribose-5-phosphate acetaldehyde-lyase (D-glyceraldehyde-3-phosphate-forming) | D-glyceraldehyde 3-phosphate + acetaldehyde <=> 2-deoxy-D-ribofuranose 5-phosphate(2-) | intracellular | 4.1.2.4 | deoC | -
MNXR34453_i: R02750 | H(+) + 2-deoxy-D-ribofuranose 5-phosphate(2-) + ADP <=> ATP + Deoxyribose | intracellular | 2.7.1.15 | TUZN_RS06570 or TUZN_RS07785 | -
MNXR56324_i: Sedoheptulose-7-phosphate:D-glyceraldehyde-3-phosphate glycolaldehyde transferase | sedoheptulose 7-phosphate(2-) + D-glyceraldehyde 3-phosphate <=> D-xylulose 5-phosphate(2-) + D-ribose 5-phosphate | intracellular | 2.2.1.1 | TUZN_RS08475 or TUZN_RS08480 | -
MNXR55861_i: ATP:D-ribose-5-phosphate diphosphotransferase | H(+) + AMP + 5-phosphoribosyl diphosphate <=> ATP + D-ribose 5-phosphate | intracellular | 2.7.6.1 | prs | -
MNXR57089_i: ATP:D-ribose 5-phosphotransferase | H(+) + ADP + D-ribose 5-phosphate <=> ATP + beta-D-ribose | intracellular | 2.7.1.15 | TUZN_RS06570 or TUZN_RS07785 | -
MNXR55894_i: D-ribose-5-phosphate aldose-ketose-isomerase | D-ribulose 5-phosphate(2-) <=> D-ribose 5-phosphate | intracellular | 5.3.1.20, 5.3.1.6 | rpiA | -
MNXR35646_i: D-Fructose 6-phosphate:D-glyceraldehyde-3-phosphate glycolaldehyde transferase | D-xylulose 5-phosphate(2-) + D-erythrose 4-phosphate(2-) <=> D-glyceraldehyde 3-phosphate + beta-D-fructofuranose 6-phosphate(2-) | intracellular | 2.2.1.1 | TUZN_RS08475 or TUZN_RS08480 | -
MNXR1488_i: 2-dehydro-3-deoxy-D-gluconate-6-phosphate D-glyceraldehyde-3-phosphate-lyase | pyruvate + D-glyceraldehyde 3-phosphate <=> 2-dehydro-3-deoxy-6-phosphonato-D-gluconate(3-) | intracellular | 4.1.2.-, 4.1.2.14 | TUZN_RS04585 | -
MNXR1485_i: ATP:2-dehydro-3-deoxy-D-gluconate 6-phosphotransferase | H(+) + 2-dehydro-3-deoxy-6-phosphonato-D-gluconate(3-) + ADP <=> ATP + 2-dehydro-3-deoxy-D-gluconate | intracellular | 2.7.1.45 | kdgK | -
MNXR7637_i: D-gluconate hydro-lyase (2-dehydro-3-deoxy-D-gluconate-forming) | H2O + 2-dehydro-3-deoxy-D-gluconate <=> D-gluconate | intracellular | 4.2.1.39 | TUZN_RS04590 | -
MNXR13035_i: R08570 | pyruvate + D-glyceraldehyde <=> 2-dehydro-3-deoxy-D-gluconate | intracellular | 4.1.2.-, 4.1.2.14, 4.1.2.21 | TUZN_RS04585 | -
MNXR6972_i: D-glyceraldehyde 3-phosphate:NADP+ oxidoreductase | H2O + NADP(+) + D-glyceraldehyde 3-phosphate <=> 2 H(+) + 3-phospho-D-glycerate + NADPH | intracellular | 1.2.1.9 | TUZN_RS06970 or TUZN_RS08395 or TUZN_RS10495 | -
MNXR39694_i: ATP:D-fructose-6-phosphate 1-phosphotransferase | H(+) + D-fructofuranose 1,6-bisphosphate(4-) + ADP <=> ATP + beta-D-fructofuranose 6-phosphate(2-) | intracellular | 2.7.1.11 | TUZN_RS01855 or fbp | -
MNXR39683_i: D-Fructose-1,6-bisphosphate 1-phosphohydrolase | H2O + D-fructofuranose 1,6-bisphosphate(4-) <=> beta-D-fructofuranose 6-phosphate(2-) + phosphate | intracellular | 3.1.3.11 | fbp or TUZN_RS01855 | -
MNXR35757_i: alpha-D-Glucose 6-phosphate ketol-isomerase | beta-D-fructofuranose 6-phosphate(2-) <=> alpha-D-glucose 6-phosphate(2-) | intracellular | 5.3.1.9 | TUZN_RS03115 | -
MNXR6501_i: alpha-D-Glucose 6-phosphate ketol-isomerase | alpha-D-glucose 6-phosphate(2-) <=> beta-D-glucose 6-phosphate(2-) | intracellular | 5.1.3.15, 5.3.1.9 | TUZN_RS03115 | -
MNXR36673_i: D-arabino-hex-3-ulose-6-phosphate isomerase | beta-D-fructofuranose 6-phosphate(2-) <=> D-arabino-hex-3-ulose 6-phosphate(2-) | intracellular | 5.3.1.27 | hxlB | -
MNXR5933_i: D-arabino-hex-3-ulose-6-phosphate formaldehyde-lyase (D-ribulose-5-phosphate-forming) | D-ribulose 5-phosphate(2-) + formaldehyde <=> D-arabino-hex-3-ulose 6-phosphate(2-) | intracellular | 4.1.2.-, 4.1.2.43 | TUZN_RS09800 | -
MNXR39702_i: ADP:D-fructose-6-phosphate 1-phosphotransferase | H(+) + AMP + D-fructofuranose 1,6-bisphosphate(4-) <=> ADP + beta-D-fructofuranose 6-phosphate(2-) | intracellular | 2.7.1.146 | TUZN_RS01855 or fbp | -
MNXR18225_i: glyceraldehyde ferredoxin oxidoreductase | H(+) + reduced ferredoxin + D-glycerate <=> oxidized ferredoxin + H2O + D-glyceraldehyde | intracellular | 1.2.7.5 | TUZN_RS08395 or TUZN_RS10495 | -